AGORA2 Escherichia coli KTE236: Aminobenzoate degradation
Organism: Escherichia coli KTE236
4 reactions and 7 genes.

1. 4 hydroxybenzoate carboxy lyase phenol forming (4HBZCL)
   4-hydroxybenzoate + proton ⇌ Carbon dioxide + Phenol  (cytosol)
   Genes: WP_000934925.1 or A197_RS22420
   MetaNetX MNXR7063

2. 4-Nitrophenyl phosphate phosphohydrolase (4NTPPH2), EC 3.1.3.1, 3.1.3.2, 3.1.3.41
   4-nitrophenyl phosphate(2-) + Water → proton + hydrogenphosphate + 4-Hydroxynitrobenzene, p-Nitrophenol  (cytosol)
   Genes: (WP_001445682.1 or A197_RS19120) or WP_000114258.1
   MetaNetX MNXR6332

3. ATP:anthranilate N-adenylyltransferase (AAT)
   anthranilate + ATP ⇌ N-Adenylylanthranilate + Diphosphate  (cytosol)
   Genes: A197_RS20215

4. Acylamide aminohydrolase (BZAMAH), EC 3.5.1.4
   Benzamide + Water → benzoate + Ammonium  (cytosol)
   Genes: A197_RS19765
   MetaNetX MNXR93869